Protein export - Desulfitobacterium hafniense Y51
KEGG pathway dsy03060
Organism: Desulfitobacterium hafniense Y51 (Prokaryotes > Bacteria > Clostridia > Desulfitobacterium)
Projected from a reference pathway through KEGG orthologs, so not all of it need apply to this organism.
Class: Genetic Information Processing > Folding, sorting and degradation

Genes
  DSY0491: hypothetical protein [K03076]
  DSY0453: hypothetical protein [K03073]
  DSY4837: hypothetical protein [K03075]
  DSY2459: hypothetical protein [K12257]
  DSY2462: hypothetical protein [K03210]
  DSY5057: hypothetical protein [K03217]
  DSY4870: hypothetical protein [K03070; EC 7.4.2.8]
  DSY2599: hypothetical protein [K03106; EC 3.6.5.4]
  DSY2605: hypothetical protein [K03110]
  DSY4152: hypothetical protein [K01551; EC 7.3.2.7, 7.3.-.-]
  DSY4598: hypothetical protein [K01551; EC 7.3.2.7, 7.3.-.-]
  DSY0284: hypothetical protein [K03116]
  DSY1444: hypothetical protein [K03116]
  DSY2216: hypothetical protein [K03116]
  tatA (DSY2233): TatA like protein [K03116]
  DSY2234: hypothetical protein [K03118]
  DSY1580: hypothetical protein [K03100; EC 3.4.21.89]
  DSY2118: hypothetical protein [K03100; EC 3.4.21.89]
  DSY2591: hypothetical protein [K03100; EC 3.4.21.89]
  DSY2866: hypothetical protein [K03101; EC 3.4.23.36]
  DSY4475: hypothetical protein [K13280; EC 3.4.21.89]
